Path2Models BMID000000140518: Reactions with no subsystem (part 1 of 7)
Organism: Escherichia coli O8 (strain IAI1)
967 reactions and 747 genes.

1. R07462 (MNXR17316_i), EC 2.7.7.73
   C15814 <=> C15815  (intracellular)
   Genes: ECIAI1_4207

2. R07465 (MNXR17319_i)
   2-iminoacetate + C15815 + L-tyrosine zwitterion <=> 4-methyl-5-(2-phosphonatooxyethyl)thiazole(2-)  (intracellular)
   Genes: ECIAI1_4205

3. R07464 (MNXR17318_i)
   4-methyl-5-(2-phosphonatooxyethyl)thiazole(2-) <=> C15815 + 1-deoxy-D-xylulose 5-phosphate(2-) + L-tyrosine zwitterion  (intracellular)
   Genes: ECIAI1_4205 or ECIAI1_4204

4. MNXR24802_i, EC 2.8.1.10
   2-iminoacetate + 1-deoxy-D-xylulose 5-phosphate(2-) + a thiocarboxy-adenylated-[ThiS-Protein] <=> a ThiS sulfur-carrier protein + 2 H2O + (R,Z)- 2-(2-carboxy-4-methylthiazol-5(2H)-ylidene)ethyl phosphate  (intracellular)
   Genes: MetaCyc_GJ84_4220_MONOMER

5. MNXR24017_i, EC 2.7.7.73
   diphosphate(3-) + a carboxy-adenylated-[ThiS sulfur-carrier protein] <=> a ThiS sulfur-carrier protein + ATP  (intracellular)

6. MNXR62641_i, EC 2.5.1.3
   2 H(+) + 2-Methyl-4-amino-5-hydroxymethylpyrimidine diphosphate + (R,Z)- 2-(2-carboxy-4-methylthiazol-5(2H)-ylidene)ethyl phosphate <=> diphosphate(3-) + CO(2) + thiamine(1+) monophosphate(2-)  (intracellular)
   Genes: MetaCyc_GJ84_4223_MONOMER

7. pyruvate:NAD+ 2-oxidoreductase (CoA-acetylating) (MNXR4132_i), EC 1.2.1.-, 1.2.1.51, 1.2.4.1, 1.8.1.4, 2.3.1.12
   CoA + pyruvate + NAD(+) <=> NADH(2-) + CO(2) + acetyl-CoA(4-)  (intracellular)
   Genes: ECIAI1_0112 or ECIAI1_0113 or ECIAI1_0114 or ECIAI1_0862 or ECIAI1_0943 or ECIAI1_3263 or ECIAI1_4159 or MetaCyc_GJ84_920_MONOMER

8. Acetyl-CoA:carbon-dioxide ligase (ADP-forming) (MNXR48676_i), EC 6.4.1.2
   acetyl-CoA(4-) + Carboxybiotin-carboxyl-carrier protein <=> malonyl-CoA(5-) + Holo-[carboxylase]  (intracellular)
   Genes: ECIAI1_0185 or ECIAI1_2393 or ECIAI1_3398 or ECIAI1_3399

9. biotin-carboxyl-carrier-protein:carbon-dioxide ligase (ADP-forming) (MNXR48675_i), EC 6.3.4.14
   ATP + bicarbonate + Holo-[carboxylase] <=> Carboxybiotin-carboxyl-carrier protein + ADP + phosphate  (intracellular)
   Genes: ECIAI1_3399 or ECIAI1_0185 or ECIAI1_2393 or ECIAI1_3398

10. Acetyl-CoA:citrate CoA-transferase (MNXR8345_i), EC 2.8.3.10
   citrate + acetyl-CoA(4-) <=> (3S)-citryl-CoA(6-) + acetate  (intracellular)
   Genes: MetaCyc_GJ84_600_MONOMER

11. citrate oxaloacetate-lyase (forming acetate from the pro-S carboxymethyl group of citrate) (MNXR1171_i), EC 4.1.3.6
   citrate <=> acetate + oxaloacetate  (intracellular)
   Genes: ECIAI1_0599 or ECIAI1_0600 or ECIAI1_0601 or ECIAI1_0694 or MetaCyc_GJ84_601_MONOMER or MetaCyc_GJ84_602_MONOMER

12. O3-acetyl-L-serine:thiosulfate 2-amino-2-carboxyethyltransferase (reducing, L-cysteine-forming) (MNXR15807_i), EC 2.5.1.47, 2.5.1.49, 4.2.99.8
   H(+) + thioredoxin + trioxidosulfanidosulfate(1-) + O-acetyl-L-serine zwitterion <=> thioredoxin disulfide + acetate + L-cysteine zwitterion + HSO(3)(-)  (intracellular)
   Genes: ECIAI1_2472 or ECIAI1_2478

13. MNXR20224_i, EC 6.2.1.22
   acetate + ATP + a [citrate-lyase] (thiol form) <=> diphosphate(3-) + AMP + a [citrate-lyase] (acetyl form)  (intracellular)
   Genes: MetaCyc_GJ84_603_MONOMER

14. MNXR20228_i, EC 4.1.3.34
   oxaloacetate + a [citrate-lyase] (acetyl form) <=> a [citrate-lyase] (citryl form)  (intracellular)
   Genes: MetaCyc_GJ84_601_MONOMER or MetaCyc_GJ84_602_MONOMER

15. MNXR20229_i, EC 2.8.3.10
   citrate + a [citrate-lyase] (acetyl form) <=> a [citrate-lyase] (citryl form) + acetate  (intracellular)
   Genes: MetaCyc_GJ84_600_MONOMER or MetaCyc_GJ84_601_MONOMER or MetaCyc_GJ84_602_MONOMER

16. MNXR20227_i, EC 3.1.2.16
   6 H2O + a [citrate-lyase] (acetyl form) <=> 6 acetate + a [citrate-lyase] (thiol form)  (intracellular)

17. MNXR19391_i, EC 2.3.1.49
   S-acetylphosphopantotheine(2-) + a [citrate-lyase] (thiol form) <=> D-pantetheine 4'-phosphate + a [citrate-lyase] (acetyl form)  (intracellular)

18. O3-Acetyl-L-serine acetate-lyase (adding hydrogen sulfide) (MNXR15376_i), EC 2.5.1.47
   2 H(+) + acetate + L-selenocysteine zwitterion <=> H(+) + O-acetyl-L-serine zwitterion + hydrogen selenide  (intracellular)
   Genes: MetaCyc_GJ84_2502_MONOMER or MetaCyc_GJ84_2508_MONOMER

19. MNXR62703_i
   H(+) + NADPH + glutathioselenol(1-) <=> NADP(+) + glutathione + hydrogen selenide  (intracellular)

20. MNXR61974_i, EC 2.5.1.18
   H(+) + 2,4-dinitrophenyl-S-glutathione + Cl(-) <=> 1-chloro-2,4-dinitrobenzene + glutathione  (intracellular)
   Genes: MetaCyc_GJ84_886_MONOMER or MetaCyc_GJ84_2403_MONOMER or MetaCyc_GJ84_3789_MONOMER or MetaCyc_GJ84_1705_MONOMER or MetaCyc_GJ84_3173_MONOMER

21. MNXR63158_i, EC 2.5.1.18
   glutathione + 4-hydroxynon-2-enal <=> 4-hydroxy-2-nonenal-glutathione conjugate  (intracellular)
   Genes: MetaCyc_GJ84_886_MONOMER or MetaCyc_GJ84_2403_MONOMER or MetaCyc_GJ84_3789_MONOMER or MetaCyc_GJ84_1705_MONOMER or MetaCyc_GJ84_3173_MONOMER

22. MNXR20437_i, EC 2.5.1.18
   glutathione + RX <=> HX + a glutathione-toxin conjugate  (intracellular)
   Genes: MetaCyc_GJ84_886_MONOMER or MetaCyc_GJ84_2403_MONOMER or MetaCyc_GJ84_3789_MONOMER or MetaCyc_GJ84_1705_MONOMER or MetaCyc_GJ84_3173_MONOMER

23. MNXR62701_i
   H(+) + NADPH + selenodiglutathione(2-) <=> H(+) + NADP(+) + glutathione + glutathioselenol(1-)  (intracellular)

24. MNXR62674_i, EC 1.8.4.9
   3 H(+) + selenous acid + AMP + glutathione disulfide(2-) <=> 2 H(+) + adenosine 5'-phosphoselenate + 2 glutathione  (intracellular)

25. MNXR23659_i, EC 2.3.2.2
   hypoglycin A + glutathione <=> hypoglycin B + L-cysteinylglycine  (intracellular)
   Genes: MetaCyc_GJ84_3625_MONOMER

26. MNXR20655_i, EC 1.8.4.-
   2 glutathione + an oxidized glutaredoxin <=> glutathione disulfide(2-) + a reduced glutaredoxin  (intracellular)

27. MNXR24028_i, EC 1.20.4.1
   H2O + arsenite(1-) + an oxidized glutaredoxin <=> a reduced glutaredoxin + arsenate(2-)  (intracellular)
   Genes: MetaCyc_GJ84_3681_MONOMER

28. MNXR37677_i, EC 2.4.2.1
   purine ribonucleoside + arsenate(2-) <=> ribose-1-arsenate + purine nucleobase  (intracellular)
   Genes: MetaCyc_GJ84_4614_MONOMER

29. RXN-14029
   a purine 2'-deoxyribonucleoside: + phosphate <=> purine nucleobase + 2-deoxy-alpha-D-ribose 1-phosphate(2-)  (intracellular)
   Genes: MetaCyc_GJ84_4614_MONOMER

30. MNXR37237_i, EC 2.4.2.1
   purine ribonucleoside + phosphate <=> alpha-D-ribose 1-phosphate(2-) + purine nucleobase  (intracellular)
   Genes: MetaCyc_GJ84_4614_MONOMER

31. MNXR55873_i
   H(+) + ADP + alpha-D-ribose 1,5-bisphosphate <=> alpha-D-ribose 1-phosphate(2-) + ATP  (intracellular)

32. S-(2-Hydroxyacyl)glutathione hydrolase (MNXR59599_i), EC 3.1.2.6
   H2O + S-(2-hydroxyacyl)glutathione <=> glutathione + 2-hydroxy carboxylate  (intracellular)
   Genes: MetaCyc_GJ84_218_MONOMER

33. Ferredoxin:NADP+ oxidoreductase (MNXR2293_i), EC 1.18.1.2
   H(+) + 2 reduced ferredoxin + NADP(+) <=> 2 oxidized ferredoxin + NADPH  (intracellular)
   Genes: MetaCyc_GJ84_4146_MONOMER

34. hydrogen:ferredoxin oxidoreductase (MNXR56779_i), EC 1.12.7.2, 1.12.99.-
   2 H(+) + reduced ferredoxin <=> oxidized ferredoxin + H2  (intracellular)
   Genes: MetaCyc_GJ84_1027_MONOMER or MetaCyc_GJ84_2564_MONOMER or MetaCyc_GJ84_2566_MONOMER or MetaCyc_GJ84_3179_MONOMER or MetaCyc_GJ84_3180_MONOMER or MetaCyc_GJ84_2847_MONOMER or MetaCyc_GJ84_2848_MONOMER or MetaCyc_GJ84_2849_MONOMER or MetaCyc_GJ84_2852_MONOMER or MetaCyc_GJ84_3178_MONOMER or MetaCyc_GJ84_3181_MONOMER

35. MNXR61480_i, EC 1.2.7.3
   CO(2) + 2 reduced ferredoxin + succinyl-CoA <=> CoA + 2 oxidized ferredoxin + 2-oxoglutarate  (intracellular)

36. 2-Oxoglutarate dehydrogenase complex (MNXR595_i), EC 1.2.1.52, 1.2.4.2, 1.8.1.4, 2.3.1.61
   CoA + 2-oxoglutarate + NAD(+) <=> NADH(2-) + CO(2) + succinyl-CoA(5-)  (intracellular)
   Genes: ECIAI1_0114 or ECIAI1_0699 or ECIAI1_0700

37. 2-oxoglutarate:[dihydrolipoyllysine-residue succinyltransferase]-lipoyllysine 2-oxidoreductase (decarboxylating, acceptor-succinylating) (MNXR48458_i), EC 1.2.4.2
   2 H(+) + 2-oxoglutarate + Enzyme N6-(lipoyl)lysine <=> CO(2) + [Dihydrolipoyllysine-residue succinyltransferase] S-succinyldihydrolipoyllysine  (intracellular)
   Genes: ECIAI1_0114 or ECIAI1_0699 or ECIAI1_0700

38. R09094 (MNXR55423_i)
   H(+) + formate <=> CO(2) + H2  (intracellular)
   Genes: ECIAI1_1477 or ECIAI1_1479 or ECIAI1_1480 or ECIAI1_4096 or ECIAI1_4097 or ECIAI1_4098 or ECIAI1_4313 or MetaCyc_GJ84_2851_MONOMER

39. RXN-13158.c (MNXR5662_i), EC 1.1.1.85
   NAD(+) + (2R,3S)-3-isopropylmalate(2-) <=> NADH(2-) + CO(2) + 4-methyl-2-oxopentanoate  (intracellular)
   Genes: ECIAI1_0074 or MetaCyc_GJ84_77_MONOMER

40. R03758 (MNXR731_i), EC 1.1.1.103
   2 H(+) + L-2-amino-3-oxobutanoate <=> ammonioacetone + CO(2)  (intracellular)

41. MNXR21898_i
   H(+) + N,N-dihydroxy-L-phenylalaninate <=> CO(2) + H2O + N-benzylformamide  (intracellular)

42. MNXR21897_i
   N-benzylformamide <=> (Z)-phenylacetaldoxime  (intracellular)

43. MNXR63068_i
   H(+) + 2 H2O + (Z)-phenylacetaldoxime <=> NH4(+) + hydrogen peroxide + phenylacetaldehyde  (intracellular)

44. Cystathionine L-homocysteine-lyase (deaminating) (MNXR14767_i), EC 4.4.1.8
   H2O + cystathionine <=> homocysteine zwitterion + NH4(+) + pyruvate  (intracellular)
   Genes: ECIAI1_1673 or ECIAI1_3156

45. MNXR23555_i
   H(+) + H2O + dioxygen + L-phenylalanine <=> CO(2) + NH4(+) + hydrogen peroxide + phenylacetaldehyde  (intracellular)

46. MNXR22623_i, EC 1.14.13.124
   2 H(+) + 2 dioxygen + 2 NADPH + L-phenylalanine <=> CO(2) + 3 H2O + N-benzylformamide + 2 NADP(+)  (intracellular)

47. MNXR37931_i
   a cis-Δ3-decenoyl-[acp] + a malonyl-[acp] <=> a 3-oxo-cis-Δ5-dodecenoyl-[acp] + CO(2) + holo-[acyl-carrier protein]  (intracellular)

48. MNXR24130_i, EC 1.1.1.100
   H(+) + a 3-oxo-cis-Δ5-dodecenoyl-[acp] + NADPH <=> a 3R-hydroxy cis Δ5-dodecenoyl-[acp] + NADP(+)  (intracellular)
   Genes: MetaCyc_GJ84_1143_MONOMER

49. MNXR24131_i, EC 4.2.1.59
   a trans-Δ3-cis-Δ5-dodecenoyl-[acp] + H2O <=> a 3R-hydroxy cis Δ5-dodecenoyl-[acp]  (intracellular)

50. MNXR20356_i, EC 1.18.1.2
   H(+) + an oxidized flavodoxin + NADPH <=> a reduced flavodoxin + NADP(+)  (intracellular)
   Genes: MetaCyc_GJ84_4146_MONOMER

51. MNXR24365_i
   H2O + dATP + an oxidized flavodoxin <=> ATP + a reduced flavodoxin  (intracellular)

52. MNXR24366_i
   H2O + dGTP(3-) + an oxidized flavodoxin <=> a reduced flavodoxin + GTP  (intracellular)

53. RXN-13837
   7-oxoheptanoyl-[acyl-carrier-protein]: + an oxidized flavodoxin + H2O <=> a pimelyl-[acp] + a reduced flavodoxin + H(+)  (intracellular)

54. MNXR37414_i, EC 2.3.1.47
   H(+) + a pimelyl-[acp] + L-alanine zwitterion <=> 8-amino-7-oxononanoic acid zwitterion + CO(2) + holo-[acyl-carrier protein]  (intracellular)
   Genes: MetaCyc_GJ84_820_MONOMER or MetaCyc_GJ84_3162_MONOMER

55. MNXR63931_i, EC 2.3.1.51
   a 1,2-diacylglycerol-3-phosphate + holo-[acyl-carrier protein] <=> 1-acyl-sn-glycerol 3-phosphate + a 2,3,4-saturated fatty acyl-[acp]  (intracellular)
   Genes: MetaCyc_GJ84_3200_MONOMER

56. acyl-ACP:1-acyl-sn-glycerol-3-phosphate 2-O-acyltransferase (MNXR61131_i), EC 2.3.1.51
   a 1,2-diacylglycerol-3-phosphate + holo-[acyl-carrier protein] <=> 1-acyl-sn-glycerol 3-phosphate + acyl-[acyl-carrier protein]  (intracellular)
   Genes: MetaCyc_GJ84_3200_MONOMER

57. acyl-ACP:sn-glycerol-3-phosphate 1-O-acyltransferase (MNXR61130_i), EC 2.3.1.15
   sn-glycerol 3-phosphate(2-) + acyl-[acyl-carrier protein] <=> 1-acyl-sn-glycerol 3-phosphate + holo-[acyl-carrier protein]  (intracellular)
   Genes: MetaCyc_GJ84_1140_MONOMER or MetaCyc_GJ84_3241_MONOMER or MetaCyc_GJ84_4281_MONOMER

58. MNXR38007_i, EC 2.3.1.51
   1-palmitoyl-sn-glycerol 3-phosphate + a palmitoyl-[acp] <=> dipalmitoyl phosphatidate + holo-[acyl-carrier protein]  (intracellular)
   Genes: MetaCyc_GJ84_3200_MONOMER

59. MNXR37887_i, EC 3.1.2.14
   H2O + a palmitoyl-[acp] <=> H(+) + palmitate + holo-[acyl-carrier protein]  (intracellular)

60. MNXR37224_i, EC 2.3.1.-
   (KDO)2-(palmitoleoyl)-lipid IVA + holo-[acyl-carrier protein] <=> a palmitoleoyl-[acp] + (KDO)2-lipid IVA  (intracellular)

61. MNXR36778_i, EC 2.3.1.179
   a 3-oxo-cis-vaccenoyl-[acp] + CO(2) + holo-[acyl-carrier protein] <=> a palmitoleoyl-[acp] + a malonyl-[acp]  (intracellular)

62. MNXR37888_i, EC 3.1.2.14
   H2O + a palmitoleoyl-[acp] <=> H(+) + holo-[acyl-carrier protein] + palmitoleate  (intracellular)

63. MNXR38095_i, EC 2.3.1.129
   UDP-N-acetyl-alpha-D-glucosamine(2-) + an (3R)-3-hydroxymyristoyl-[acp] <=> UDP-3-O-[(3R)-3-hydroxytetradecanoyl]-N-acetyl-alpha-D-glucosamine + holo-[acyl-carrier protein]  (intracellular)
   Genes: MetaCyc_GJ84_185_MONOMER or MetaCyc_GJ84_1953_MONOMER

64. MNXR37890_i, EC 3.1.2.14
   H(+) + cis-vaccenate + holo-[acyl-carrier protein] <=> a cis-vaccenoyl-[acp] + H2O  (intracellular)

65. MNXR23894_i
   H(+) + a cis-vaccen-2-enoyl-[acp] + NADPH <=> a cis-vaccenoyl-[acp] + NADP(+)  (intracellular)

66. 2-dehydro-D-gluconate:NADP+ 2-oxidoreductase (MNXR1609_i), EC 1.1.1.274
   H(+) + NADPH + 2,5-didehydro-D-gluconate <=> NADP(+) + 2-dehydro-D-gluconate  (intracellular)
   Genes: MetaCyc_GJ84_213_MONOMER or MetaCyc_GJ84_3195_MONOMER

67. MNXR13501_i, EC 1.1.1.-, 1.1.1.1, 1.1.1.90
   H(+) + phenylacetaldehyde + NADPH <=> 2-phenylethanol + NADP(+)  (intracellular)

68. MNXR24132_i, EC 1.3.1.10
   H(+) + a trans-Δ3-cis-Δ5-dodecenoyl-[acp] + NADPH <=> a cis-Δ5-dodecenoyl-[acp] + NADP(+)  (intracellular)

69. MNXR37315_i, EC 2.3.1.41
   a 3-oxo-cis-Δ7-tetradecenoyl-[acp] + CO(2) + holo-[acyl-carrier protein] <=> a cis-Δ5-dodecenoyl-[acp] + a malonyl-[acp]  (intracellular)
   Genes: MetaCyc_GJ84_1141_MONOMER or MetaCyc_GJ84_1145_MONOMER or MetaCyc_GJ84_2425_MONOMER

70. MNXR37790_i
   a 3-oxo-petroslinoyl-[acp] + CO(2) + holo-[acyl-carrier protein] <=> a Δ4-hexadecenoyl-[acp] + a malonyl-[acp]  (intracellular)

71. MNXR62388_i, EC 2.3.1.180
   a 3-oxo-glutaryl-[acp] methyl ester + CoA + CO(2) <=> a malonyl-[acp] + malonyl-CoA methyl ester  (intracellular)

72. MNXR37413_i, EC 2.3.1.41
   a 3-oxo-pimelyl-[acp] methyl ester + CO(2) + holo-[acyl-carrier protein] <=> a glutaryl-[acp] methyl ester + a malonyl-[acp]  (intracellular)
   Genes: MetaCyc_GJ84_1141_MONOMER or MetaCyc_GJ84_1145_MONOMER or MetaCyc_GJ84_2425_MONOMER

73. MNXR21508_i, EC 1.3.1.10
   H(+) + an enoylglutaryl-[acp] methyl ester + NADPH <=> a glutaryl-[acp] methyl ester + NADP(+)  (intracellular)

74. 5,6,7,8-tetrahydropteridine:NADP+ oxidoreductase (MNXR7654_i), EC 1.5.1.34
   H(+) + 6,7-dihydropteridine + NADPH <=> 5,6,7,8-tetrahydropteridine + NADP(+)  (intracellular)
   Genes: MetaCyc_GJ84_561_MONOMER

75. MNXR9994_i, EC 1.1.1.201
   H(+) + 3alpha,12alpha-dihydroxy-7-oxo-5beta-cholanate + NADPH <=> 7-epicholate + NADP(+)  (intracellular)

76. 12beta-hydroxysteroid:NADP+ 12-oxidoreductase (MNXR6898_i), EC 1.1.1.238
   H(+) + 3alpha,7alpha-dihydroxy-12-oxo-5beta-cholanate + NADPH <=> 3alpha,7alpha,12beta-trihydroxy-5beta-cholanate + NADP(+)  (intracellular)

77. 3alpha,7alpha,12alpha-trihydroxy-5beta-cholanate:NADP+ 12-oxidoreductase (MNXR7088_i), EC 1.1.1.176
   H(+) + 3alpha,7alpha-dihydroxy-12-oxo-5beta-cholanate + NADPH <=> cholate + NADP(+)  (intracellular)

78. MNXR21502_i, EC 1.1.1.-
   H(+) + NADH(2-) + 3-dehydrocholate <=> cholate + NAD(+)  (intracellular)

79. 3alpha,7alpha,12alpha-Trihydroxy-5beta-cholanate:NAD+ 7-oxidoreductase (MNXR6858_i), EC 1.1.1.159
   H(+) + NADH(2-) + 3alpha,12alpha-dihydroxy-7-oxo-5beta-cholanate <=> cholate + NAD(+)  (intracellular)
   Genes: MetaCyc_GJ84_1688_MONOMER

80. L-Histidinol:NAD+ oxidoreductase (MNXR2968_i), EC 1.1.1.23
   3 H(+) + 2 NADH(2-) + L-histidine zwitterion <=> L-histidinol(1+) + H2O + 2 NAD(+)  (intracellular)
   Genes: ECIAI1_2090 or MetaCyc_GJ84_2116_MONOMER

81. fluoroacetaldehyde:NAD+ oxidoreductase (MNXR8037_i), EC 1.2.1.69
   H2O + fluoroacetaldehyde + NAD(+) <=> 2 H(+) + NADH(2-) + fluoroacetate  (intracellular)

82. MNXR62331_i, EC 1.2.1.27
   H(+) + NADH(2-) + bicarbonate + propanoyl-CoA <=> CoA + H2O + NAD(+) + (S)-methylmalonate semialdehyde  (intracellular)

83. RXN-14056
   (R)-methylmalonate-semialdehyde <=> (S)-methylmalonate semialdehyde  (intracellular)

84. 3-methyl-2-oxobutanoate:NAD+ oxidoreductase (CoA-mehtylpropanoylating) (MNXR3956_i), EC 1.2.1.25
   CoA + 3-methyl-2-oxobutanoate + NAD(+) <=> NADH(2-) + CO(2) + isobutyryl-CoA  (intracellular)

85. MNXR22038_i
   H(+) + a reduced hydrogenase 3 + CO(2) <=> an oxidized hydrogenase 3 + formate  (intracellular)

86. MNXR62576_i
   2 H(+) + a reduced hydrogenase 3 <=> an oxidized hydrogenase 3 + H2  (intracellular)
   Genes: MetaCyc_GJ84_1027_MONOMER or MetaCyc_GJ84_2564_MONOMER or MetaCyc_GJ84_2566_MONOMER or MetaCyc_GJ84_2850_MONOMER or MetaCyc_GJ84_3179_MONOMER or MetaCyc_GJ84_3180_MONOMER

87. Reduced ferredoxin:dinitrogen oxidoreductase (ATP-hydrolysing) (MNXR59109_i), EC 1.18.6.1
   H2 <=> 2 H(+) + 2 e(-)  (intracellular)
   Genes: MetaCyc_GJ84_2563_MONOMER or MetaCyc_GJ84_2565_MONOMER or MetaCyc_GJ84_2567_MONOMER or MetaCyc_GJ84_2568_MONOMER or MetaCyc_GJ84_2569_MONOMER or MetaCyc_GJ84_2570_MONOMER or MetaCyc_GJ84_2851_MONOMER

88. MNXR64198_i
   thioredoxin <=> thioredoxin disulfide + 2 e(-)  (intracellular)

89. MNXR63926_i, EC 1.11.1.15
   thioredoxin + alkyl hydroperoxide <=> thioredoxin disulfide + H2O + a primary alcohol  (intracellular)
   Genes: MetaCyc_GJ84_1366_MONOMER or MetaCyc_GJ84_591_MONOMER or MetaCyc_GJ84_592_MONOMER

90. MNXR61450_i, EC 1.11.1.15
   [protein]-disulfide + H2O + a primary alcohol <=> alkyl hydroperoxide + 2 peptidyl-cysteine  (intracellular)
   Genes: MetaCyc_GJ84_591_MONOMER or MetaCyc_GJ84_592_MONOMER

91. MNXR61487_i, EC 2.1.1.63
   a DNA containing 6-O-methylguanine + peptidyl-cysteine <=> DNA (without 6-O-methylguanine) + a protein-S-methyl-L-cysteine  (intracellular)
   Genes: MetaCyc_GJ84_1380_MONOMER or MetaCyc_GJ84_2323_MONOMER

92. phosphate-monoester phosphohydrolase (MNXR56440_i), EC 3.1.3.1, 3.1.3.2
   a primary alcohol + phosphate <=> phosphate monoester (0) + H2O  (intracellular)
   Genes: MetaCyc_GJ84_382_MONOMER or MetaCyc_GJ84_4296_MONOMER

93. alcohol:azurin oxidoreductase (MNXR37389_i), EC 1.1.9.1
   a primary alcohol + an oxidized azurin <=> aldehyde + a reduced azurin  (intracellular)
   Genes: MetaCyc_GJ84_2531_MONOMER or MetaCyc_GJ84_3194_MONOMER or MetaCyc_GJ84_4502_MONOMER

94. aldehyde:NADP+ oxidoreductase (MNXR7114_i), EC 1.2.1.4, 1.2.1.5
   H2O + aldehyde + NADP(+) <=> 2 H(+) + NADPH + fatty acid anion  (intracellular)
   Genes: MetaCyc_GJ84_1407_MONOMER or MetaCyc_GJ84_2533_MONOMER

95. Monocarboxylic acid amide amidohydrolase (MNXR35946_i), EC 3.5.1.4
   H2O + monocarboxylic acid amide <=> H(+) + NH4(+) + fatty acid anion  (intracellular)
   Genes: MetaCyc_GJ84_610_MONOMER or MetaCyc_GJ84_4426_MONOMER

96. Acid:CoA ligase (AMP-forming) (MNXR26520_i), EC 6.2.1.2
   diphosphate(3-) + AMP + acyl-CoA <=> CoA + ATP + fatty acid anion  (intracellular)
   Genes: MetaCyc_GJ84_1775_MONOMER

97. MNXR61872_i, EC 3.5.1.14
   H2O + an N-acylated aliphatic-L-amino acid <=> fatty acid anion + an aliphatic L-amino acid  (intracellular)
   Genes: MetaCyc_GJ84_1384_MONOMER

98. MNXR63220_i, EC 1.2.1.3
   H2O + fatty aldehyde + NAD(+) <=> H(+) + NADH(2-) + fatty acid anion  (intracellular)
   Genes: MetaCyc_GJ84_1342_MONOMER

99. Carboxylic-ester hydrolase (MNXR59173_i), EC 3.1.1.1
   H(+) + fatty acid anion + a primary alcohol <=> carboxylic ester + H2O  (intracellular)
   Genes: MetaCyc_GJ84_3589_MONOMER

100. Acyl phosphate phosphohydrolase (MNXR6741_i), EC 3.6.1.7
   H(+) + fatty acid anion + phosphate <=> acyl monophosphate + H2O  (intracellular)
   Genes: MetaCyc_GJ84_1020_MONOMER

101. Acyl-CoA hydrolase (MNXR10704_i), EC 3.1.2.18, 3.1.2.19, 3.1.2.20
   H2O + acyl-CoA <=> H(+) + CoA + fatty acid anion  (intracellular)
   Genes: MetaCyc_GJ84_456_MONOMER

102. (S)-3-methyl-2-oxopentanoate:NAD+ 2-oxidoreductase (CoA-methylbutanoylating) (MNXR32040_i), EC 1.2.1.-, 1.2.1.25
   CoA + (S)-3-methyl-2-oxovalerate + NAD(+) <=> NADH(2-) + CO(2) + 2-methylbutanoyl-CoA  (intracellular)
   Genes: MetaCyc_GJ84_119_MONOMER

103. MNXR37192_i, EC 2.3.1.168
   2-methylbutanoyl-CoA + an [apo BCAA dehydrogenase E2 protein] N6-dihydrolipoyl-L-lysine <=> [lipoamide acyltransferase] N6-S-[2-methylbutanoyl]dihydrolipoyl-L-lysine + CoA  (intracellular)

104. MNXR20554_i, EC 1.2.4.4
   (S)-3-methyl-2-oxovalerate + an [apo BCAA dehydrogenase E2 protein] N6-lipoyl-L-lysine <=> [lipoamide acyltransferase] N6-S-[2-methylbutanoyl]dihydrolipoyl-L-lysine + CO(2)  (intracellular)

105. MNXR61463_i, EC 1.2.4.4
   H(+) + 3-methyl-2-oxobutanoate + an [apo BCAA dehydrogenase E2 protein] N6-lipoyl-L-lysine <=> an [apo BCAA dehydrogenase E2 protein] N6-S-[2-methylpropanoyl]dihydrolipoyl-L-lysine + CO(2)  (intracellular)

106. MNXR19382_i, EC 2.3.1.168
   isobutyryl-CoA + an [apo BCAA dehydrogenase E2 protein] N6-dihydrolipoyl-L-lysine <=> an [apo BCAA dehydrogenase E2 protein] N6-S-[2-methylpropanoyl]dihydrolipoyl-L-lysine + CoA  (intracellular)

107. MNXR61836_i, EC 2.3.1.37
   H(+) + glycine + succinyl-CoA <=> CoA + CO(2) + 5-aminolevulinate  (intracellular)
   Genes: MetaCyc_GJ84_3819_MONOMER

108. MNXR62031_i, EC 4.1.1.41
   H(+) + (S)-methylmalonyl-CoA <=> CO(2) + propanoyl-CoA  (intracellular)
   Genes: MetaCyc_GJ84_3072_MONOMER

109. MNXR61478_i, EC 2.3.3.5
   H2O + oxaloacetate + propanoyl-CoA <=> H(+) + CoA + (2S,3S)-2-methylcitrate(3-)  (intracellular)
   Genes: MetaCyc_GJ84_335_MONOMER

110. MNXR33677_i, EC 4.2.1.79
   (Z)-but-2-ene-1,2,3-tricarboxylate + H2O <=> (2S,3S)-2-methylcitrate(3-)  (intracellular)
   Genes: MetaCyc_GJ84_336_MONOMER

111. MNXR63862_i, EC 4.1.1.41
   H(+) + (R)-methylmalonyl-CoA <=> CO(2) + propanoyl-CoA  (intracellular)
   Genes: MetaCyc_GJ84_3072_MONOMER

112. MNXR62675_i, EC 1.2.1.-
   H(+) + NADH(2-) + propanoyl-CoA <=> CoA + NAD(+) + propanal  (intracellular)
   Genes: MetaCyc_GJ84_2533_MONOMER

113. MNXR61443_i, EC 1.1.1.178
   H(+) + NADH(2-) + 2-methylacetoacetyl-CoA(4-) <=> 2-methyl-3-hydroxybutyryl-CoA + NAD(+)  (intracellular)

114. MNXR64201_i, EC 4.2.1.17
   H2O + 2-methylbut-2-enoyl-CoA <=> 2-methyl-3-hydroxybutyryl-CoA  (intracellular)
   Genes: MetaCyc_GJ84_1407_MONOMER or MetaCyc_GJ84_1413_MONOMER or MetaCyc_GJ84_1414_MONOMER

115. RXN-13909
   q-10-formyldihydrofolate: C20H19N7O7 + NADH(2-) + H(+) <=> 10-formyltetrahydrofolate(2-) + NAD(+)  (intracellular)
   Genes: MetaCyc_GJ84_561_MONOMER

116. MNXR62026_i, EC 2.1.2.9
   (6S)-5,6,7,8-tetrahydrofolate + N-formylmethionyl-tRNA(fMet) <=> 10-formyltetrahydrofolate(2-) + L-methionyl-tRNA(fMet)  (intracellular)
   Genes: MetaCyc_GJ84_3471_MONOMER

117. MNXR22320_i, EC 1.1.1.35
   H(+) + NADH(2-) + 3,24-dioxocholest-4-en-26-oyl-CoA <=> NAD(+) + 24-hydroxy-3-oxocholest-4-en-26-oyl-CoA  (intracellular)
   Genes: MetaCyc_GJ84_1506_MONOMER or MetaCyc_GJ84_2443_MONOMER or MetaCyc_GJ84_4063_MONOMER

118. MNXR61444_i, EC 1.1.1.211, 1.1.1.35
   H(+) + NADH(2-) + 3-oxo-fatty acyl-CoA(4-) <=> a (3S)-3-hydroxyacyl-CoA + NAD(+)  (intracellular)
   Genes: MetaCyc_GJ84_1506_MONOMER or MetaCyc_GJ84_2443_MONOMER or MetaCyc_GJ84_4063_MONOMER

119. MNXR20609_i, EC 5.1.2.3
   a (3R)-3-hydroxyacyl-CoA <=> a (3S)-3-hydroxyacyl-CoA  (intracellular)
   Genes: MetaCyc_GJ84_2443_MONOMER

120. MNXR20333_i, EC 4.2.1.17, 4.2.1.74
   H2O + a trans-2-enoyl-CoA <=> a (3S)-3-hydroxyacyl-CoA  (intracellular)
   Genes: MetaCyc_GJ84_1407_MONOMER or MetaCyc_GJ84_1413_MONOMER or MetaCyc_GJ84_1414_MONOMER

121. MNXR22345_i, EC 1.1.1.35
   H(+) + NADH(2-) + 3-[(3aS,4S,5R,7aS)-5-hydroxy-7a-methyl-1-oxo-octahydro-1H-inden-4-yl]-3-oxopropanoyl-CoA <=> NAD(+) + 3-[(3aS,4S,5R,7aS)-5-hydroxy-7a-methyl-1-oxo-octahydro-1H-inden-4-yl]-3-hydroxypropanoyl-CoA  (intracellular)
   Genes: MetaCyc_GJ84_1506_MONOMER or MetaCyc_GJ84_2443_MONOMER or MetaCyc_GJ84_4063_MONOMER

122. MNXR22344_i, EC 4.2.1.-
   H2O + (2E)-3-[(3aS,4S,5R,7aS)-5-hydroxy-7a-methyl-1-oxo-octahydro-1H-inden-4-yl]prop-2-enoyl-CoA <=> 3-[(3aS,4S,5R,7aS)-5-hydroxy-7a-methyl-1-oxo-octahydro-1H-inden-4-yl]-3-hydroxypropanoyl-CoA  (intracellular)

123. MNXR62610_i, EC 1.1.1.35
   H(+) + NADH(2-) + 3-oxodecanoyl-CoA <=> (S)-3-hydroxydecanoyl-CoA + NAD(+)  (intracellular)

124. MNXR62629_i, EC 1.1.1.35
   H(+) + NADH(2-) + 3-oxohexanoyl-CoA <=> (S)-3-hydroxyhexanoyl-CoA + NAD(+)  (intracellular)

125. MNXR21331_i, EC 1.1.1.35
   H(+) + NADH(2-) + 4-hydroxybenzoyl-acetyl-CoA <=> 3-(4-hydroxyphenyl)-3-hydroxy-propionyl-CoA + NAD(+)  (intracellular)
   Genes: MetaCyc_GJ84_1506_MONOMER or MetaCyc_GJ84_2443_MONOMER or MetaCyc_GJ84_4063_MONOMER

126. MNXR21330_i, EC 4.2.1.17
   H2O + 4-coumaroyl-CoA <=> 3-(4-hydroxyphenyl)-3-hydroxy-propionyl-CoA  (intracellular)
   Genes: MetaCyc_GJ84_1407_MONOMER or MetaCyc_GJ84_1413_MONOMER or MetaCyc_GJ84_1414_MONOMER

127. MNXR21503_i
   H(+) + NADH(2-) + 3-dehydrocholate <=> isocholate + NAD(+)  (intracellular)

128. MNXR62429_i, EC 1.1.1.35
   H(+) + NADH(2-) + acetoacetyl-CoA <=> (S)-3-hydroxybutanoyl-CoA(4-) + NAD(+)  (intracellular)

129. MNXR61626_i, EC 1.1.1.157
   H(+) + NADPH + acetoacetyl-CoA <=> (S)-3-hydroxybutanoyl-CoA(4-) + NADP(+)  (intracellular)
   Genes: MetaCyc_GJ84_1415_MONOMER

130. MNXR62516_i, EC 1.2.1.-
   H(+) + H(+) + apo-4'-lycopenoate + NADPH <=> apo-4'-lycopenal + H2O + NADP(+)  (intracellular)
   Genes: MetaCyc_GJ84_1407_MONOMER or MetaCyc_GJ84_2533_MONOMER

131. MNXR20967_i, EC 1.3.1.10
   H(+) + a trans-Δ3-cis-Δ7-tetradecenoyl-[acp] + NADPH <=> a cis-Δ7-tetradecenoyl-[acp] + NADP(+)  (intracellular)

132. MNXR37316_i, EC 2.3.1.41
   a 3-oxo-cis-Δ9-hexadecenoyl-[acp] + CO(2) + holo-[acyl-carrier protein] <=> a cis-Δ7-tetradecenoyl-[acp] + a malonyl-[acp]  (intracellular)

133. MNXR64084_i, EC 2.3.1.41
   a cis-delta15-C34:1-[acp] + a malonyl-[acp] <=> a cis-delta17-3-oxo-C36:1-[acp] + CO(2) + holo-[acyl-carrier protein]  (intracellular)
   Genes: MetaCyc_GJ84_1141_MONOMER or MetaCyc_GJ84_1145_MONOMER or MetaCyc_GJ84_2425_MONOMER

134. MNXR64086_i, EC 1.1.1.100
   H(+) + a cis-delta17-3-oxo-C36:1-[acp] + NADPH <=> a cis-delta17-3-hydroxyC36:1-[acp] + NADP(+)  (intracellular)

135. MNXR20971_i, EC 1.3.1.10
   H(+) + a trans-Δ3-cis-Δ9-hexadecenoyl-[acp] + NADPH <=> NADP(+) + a palmitoleoyl-[acp]  (intracellular)

136. RXN-14023
   glycolaldehyde + H(+) + NADPH <=> ethylene glycol + NADP(+)  (intracellular)
   Genes: MetaCyc_GJ84_1407_MONOMER or MetaCyc_GJ84_2533_MONOMER

137. MNXR20331_i, EC 1.3.1.10
   H(+) + a trans-2-enoyl-[acyl-carrier protein] + NADPH <=> NADP(+) + a 2,3,4-saturated fatty acyl-[acp]  (intracellular)

138. MNXR20330_i, EC 1.3.1.9
   H(+) + NADH(2-) + a trans-2-enoyl-[acyl-carrier protein] <=> a 2,3,4-saturated fatty acyl-[acp] + NAD(+)  (intracellular)
   Genes: MetaCyc_GJ84_1330_MONOMER

139. MNXR36837_i, EC 2.3.1.41
   CO(2) + a 3-oxoacyl-[acp] + holo-[acyl-carrier protein] <=> a 2,3,4-saturated fatty acyl-[acp] + a malonyl-[acp]  (intracellular)
   Genes: MetaCyc_GJ84_1141_MONOMER or MetaCyc_GJ84_1145_MONOMER or MetaCyc_GJ84_2425_MONOMER

140. MNXR64009_i, EC 2.3.1.41
   a cis-delta17-C36:1-[acp] + a malonyl-[acp] <=> a cis-delta19-3-oxo-C38:1-[acp] + CO(2) + holo-[acyl-carrier protein]  (intracellular)
   Genes: MetaCyc_GJ84_1141_MONOMER or MetaCyc_GJ84_1145_MONOMER or MetaCyc_GJ84_2425_MONOMER